Cardiolipin Biosynthesis CL(12:0/i-18:0/i-18:0/18:2(9Z,11Z)) (PW270826)

Organism: Mus musculus
Category: Metabolic
Propagated by homology from PW196328

Description
Cardiolipin (CL) is an important component of the inner mitochondrial membrane where it constitutes about 20% of the total lipid composition. It is essential for the optimal function of numerous enzymes that are involved in mitochondrial energy metabolism (Wikipedia). Cardiolipin biosynthesis occurs mainly in the mitochondria, but there also exists an alternative synthesis route for CDP-diacylglycerol that takes place in the endoplasmic reticulum. This second route may supplement this pathway. All membrane-localized enzymes are coloured dark green in the image. First, dihydroxyacetone phosphate (or glycerone phosphate) from glycolysis is used by the cytosolic enzyme glycerol-3-phosphate dehydrogenase [NAD(+)] to synthesize sn-glycerol 3-phosphate. Second, the mitochondrial outer membrane enzyme glycerol-3-phosphate acyltransferase esterifies an acyl-group to the sn-1 position of sn-glycerol 3-phosphate to form 1-acyl-sn-glycerol 3-phosphate (lysophosphatidic acid or LPA). Third, the enzyme 1-acyl-sn-glycerol-3-phosphate acyltransferase converts LPA into phosphatidic acid (PA or 1,2-diacyl-sn-glycerol 3-phosphate) by esterifying an acyl-group to the sn-2 position of the glycerol backbone. PA is then transferred to the inner mitochondrial membrane to continue cardiolipin synthesis. Fourth, magnesium-dependent phosphatidate cytidylyltransferase catalyzes the conversion of PA into CDP-diacylglycerol. Fifth, CDP-diacylglycerol--glycerol-3-phosphate 3-phosphatidyltransferase synthesizes phosphatidylglycerophosphate (PGP). Sixth, phosphatidylglycerophosphatase and protein-tyrosine phosphatase dephosphorylates PGP to form phosphatidylglycerol (PG). Last, cardiolipin synthase catalyzes the synthesis of cardiolipin by transferring a phosphatidyl group from a second CDP-diacylglycerol to PG. It requires a divalent metal cation cofactor.

Proteins
Glycerol-3-phosphate dehydrogenase [NAD(+)], cytoplasmic (Gpd1, P13707); Glycerol-3-phosphate dehydrogenase [NAD(+)], cytoplasmic (Gpd1, Q5DTS5); 1-Acyl-sn-glycerol-3-phosphate acyltransferase epsilon (Agpat5, Q9D1E8); 1-acyl-sn-glycerol-3-phosphate acyltransferase epsilon (Agpat5, Q8CGN6); Phosphatidate cytidylyltransferase 2 (Cds2, Q99L43); Phosphatidate cytidylyltransferase 2 (Cds2, Q6NSU1); CDP-diacylglycerol--glycerol-3-phosphate 3-phosphatidyltransferase, mitochondrial (Pgs1, Q8BHF7); CDP-diacylglycerol--glycerol-3-phosphate 3-phosphatidyltransferase, mitochondrial (Pgs1, Q8R4R7); Phosphatidylglycerophosphatase and protein-tyrosine phosphatase 1 (Ptpmt1, Q66GT5); Phosphatidylglycerophosphatase and protein-tyrosine phosphatase 1 (Ptpmt1, Q9D622); Glycerol-3-phosphate acyltransferase; Cardiolipin synthase

Genes in the diagram
Gpam, Crls1

Metabolites
CDP-DG(i-18:0/18:2(9Z,11Z)); Coenzyme A; Cytidine monophosphate; Cytidine triphosphate; Dihydroxyacetone phosphate; Glycerol 3-phosphate; Hydrogen Ion; Isooctadecanoyl-CoA; Lauroyl-CoA; LysoPA(12:0/0:0); NAD; NADH; PG(16:0/16:0); Phosphate; Pyrophosphate; Water

Reactions among these elements
1. Dihydroxyacetone phosphate + NADH => Glycerol 3-phosphate + NAD; enzyme: Glycerol-3-phosphate dehydrogenase [NAD(+)], cytoplasmic (Gpd1)
2. Lauroyl-CoA + Glycerol 3-phosphate => Coenzyme A + LysoPA(12:0/0:0); enzyme: Glycerol-3-phosphate acyltransferase (Gpam), glycerol-3-phosphate acyltransferase